Nicotinate and nicotinamide metabolism in [Clostridium] sp. CAG:448 (metagenomic species pangenome msp_0540)
Subsystem of Gut microbiome atlas model msp_0540, a genome-scale metabolic model of [Clostridium] sp. CAG:448 (metagenomic species pangenome msp_0540). It holds 12 reactions.
The model file names no subsystems; reactions are grouped by the subsystem or pathway that their identifiers have in BiGG, VMH, KEGG or MetaCyc, so a group may be only a fragment of its pathway.

1. ATP:NAD+ 2'-phosphotransferase, EC 2.7.1.23
   ATP + NAD → NADP + ADP  (cytosol)

2. ATP:nicotinamide-nucleotide adenylyltransferase, EC 2.7.7.1, 2.7.7.18
   ATP + Nicotinamide ribonucleotide ⇌ NAD + PPi  (cytosol)

3. Nicotinamide-D-ribonucleotide amidohydrolase, EC 3.5.1.42
   H2O + Nicotinamide ribonucleotide → NH3 + Nicotinate ribonucleotide  (cytosol)

4. Nicotinate D-ribonucleotide:pyrophosphate phosphoribosyltransferase, EC 2.4.2.11
   PPi + Nicotinate ribonucleotide ⇌ H+ + PRPP + Niacin  (cytosol)

5. Nicotinate-nucleotide:pyrophosphate phosphoribosyltransferase, EC 2.4.2.19
   CO2 + PPi + Nicotinate ribonucleotide ⇌ 2 H+ + PRPP + Quinolinate  (cytosol)

6. Nicotinate D-ribonucleoside:orthophosphate ribosyltransferase, EC 2.4.2.1
   Phosphate + Nicotinate D-ribonucleoside ⇌ Niacin + Ribose 1-phosphate  (cytosol)

7. N-Ribosylnicotinamide:orthophosphate ribosyltransferase, EC 2.4.2.1
   Phosphate + N-Ribosylnicotinamide ⇌ Nicotinamide + Ribose 1-phosphate  (cytosol)

8. Nicotinamide amidohydrolase, EC 3.5.1.19
   H2O + Nicotinamide → NH3 + Niacin  (cytosol)

9. ATP:nicotinamide-nucleotide adenylyltransferase, EC 2.7.7.1, 2.7.7.18
   ATP + Nicotinate ribonucleotide ⇌ PPi + Deamido-NAD  (cytosol)

10. Deamido-NAD+:L-glutamine amido-ligase (AMP-forming), EC 6.3.5.1
   H2O + ATP + L-Glutamine + Deamido-NAD → NAD + PPi + AMP + L-Glutamate  (cytosol)

11. Nicotinate D-ribonucleotide phosphohydrolase, EC 3.1.3.5
   H2O + Nicotinate ribonucleotide → Phosphate + H+ + Nicotinate D-ribonucleoside  (cytosol)

12. Nicotinamide ribonucleotide phosphohydrolase, EC 3.1.3.5
   H2O + Nicotinamide ribonucleotide → Phosphate + H+ + N-Ribosylnicotinamide  (cytosol)